Peptidoglycan biosynthesis in Ligilactobacillus equi DPC 6820
Subsystem of Lactobacillus equi DPC 6820 (Tjmoutinho/Lactobacillus), a genome-scale metabolic model of Ligilactobacillus equi DPC 6820. It holds 7 reactions and 5 genes.
The model file names no subsystems; reactions are grouped by the subsystem or pathway that their identifiers have in BiGG, VMH, KEGG or MetaCyc, so a group may be only a fragment of its pathway.

reaction | equation | compartment | EC | gene rule | PMID
rxn02009_c: UDP-N-acetylmuramoyl-L-alanyl-D-glutamate:L-lysine gamma-ligase (ADP-forming) | ATP + L-Lysine + UDP-N-acetylmuramoyl-L-alanyl-D-glutamate <-> ADP + Phosphate + H+ + UDP-N-acetylmuramoyl-L-alanyl-D-glutamyl-L-lysine | cytosol | 6.3.2.7 | 1392007_._3_._peg_._304 | -
rxn03901_c: Undecaprenyl-diphosphate phosphohydrolase | H2O + Bactoprenyl diphosphate -> Phosphate + 2 H+ + Undecaprenylphosphate | cytosol | 3.6.1.27 | 1392007_._3_._peg_._1517 | -
rxn03903_c: UDPMurAc(oyl-L-Ala-D-gamma-Glu-L-Lys-D-Ala-D-Ala):undecaprenyl-phosphate phospho-N-acetylmuramoyl-pentapeptide-transferase | Undecaprenylphosphate + UDPMurAc(oyl-L-Ala-D-gamma-Glu-L-Lys-D-Ala-D-Ala) <-> UMP + MurAc(oyl-L-Ala-D-gamma-Glu-L-Lys-D-Ala-D-Ala)-diphospho- undecaprenol | cytosol | 2.7.8.13 | 1392007_._3_._peg_._348 | -
rxn03904_c: UDP-N-acetylmuramoyl-L-alanyl-gamma-D-glutamyl-meso-2,6-diaminopimeloyl-D-alanyl-D-alanine:undecaprenyl-phosphate phospho-N-acetylmuramoyl-pentapeptide-transferase | Undecaprenylphosphate + UDP-N-acetylmuramoyl-L-alanyl-D-glutamyl-6-carboxy-L-lysyl-D-alanyl- D-alanine <-> UMP + Undecaprenyl-diphospho-N-acetylmuramoyl-L-alanyl-D-glutamyl-meso-2-6-diaminopimeloyl-D-alanyl-D-alanine | cytosol | 2.7.8.13 | 1392007_._3_._peg_._348 | -
rxn03408_c: UDP-N-acetyl-D-glucosamine:undecaprenyl-diphospho-N-acetylmuramoyl-L-alanyl-gamma-D-glutamyl-meso-2,6-diaminopimeloyl-D-alanyl-D-alanine 4-beta-N-acetylglucosaminlytransferase | UDP-N-acetylglucosamine + Undecaprenyl-diphospho-N-acetylmuramoyl-L-alanyl-D-glutamyl-meso-2-6-diaminopimeloyl-D-alanyl-D-alanine <-> UDP + Undecaprenyl-diphospho-N-acetylmuramoyl--N-acetylglucosamine-L-ala-D-glu-meso-2-6-diaminopimeloyl-D-ala-D-ala | cytosol | 2.4.1.227 | 1392007_._3_._peg_._346 | -
rxn03933_c: UDP-N-acetyl-D-glucosamine:N-acetyl-alpha-D-muramyl(oyl-L-Ala-gamma-D-Glu-L-Lys-D-Ala-D-Ala)-diphosphoundecaprenol 4-beta-N-acetylglucosaminlytransferase | UDP-N-acetylglucosamine + MurAc(oyl-L-Ala-D-gamma-Glu-L-Lys-D-Ala-D-Ala)-diphospho- undecaprenol <-> UDP + Undecaprenyl-diphospho-N-acetylmuramoyl-(N-acetylglucosamine)-L-alanyl-gamma-D-glutamyl-L-lysyl-D-alanyl-D-alanine | cytosol | 2.4.1.227 | 1392007_._3_._peg_._346 | -
rxn03407_c: Undecaprenyl-diphospho-N-acetylmuramoyl-(N-acetylglucosamine)-L-alanyl-gamma-D-glutamyl-L-lysyl-D-alanyl-D-alanine:ammonia ligase (ADP-forming) | ATP + NH3 + Undecaprenyl-diphospho-N-acetylmuramoyl-(N-acetylglucosamine)-L-alanyl-gamma-D-glutamyl-L-lysyl-D-alanyl-D-alanine -> ADP + Phosphate + H+ + Undecaprenyl-diphospho-N-acetylmuramoyl-(N-acetylglucosamine)-L-alanyl-D-isoglutaminyl-L-lysyl-D-alanyl-D-alanine | cytosol | 6.3.5.- | 1392007_._3_._peg_._295 | -